reductive TCA cycle II in Citrobacter portucalensis
Subsystem of Citrobacter_portucalensis_Metacyc (JunGeng/Microbiota-D3), a genome-scale metabolic model of Citrobacter portucalensis. It holds 6 reactions and 14 genes.

reaction | equation | compartment | EC | gene rule | PMID
fumarase;fumarate hydratase;fumarase C;fumarase A;fumarase B | (S)-malate <-> fumarate + H2O | system | 4.2.1.2 | fumD or WP_008784695.1 or fumA or WP_057068971.1 or WP_079933991.1 | -
fumarate reductase | fumarate + MQH2 <-> Menaquinones + succinate | system | 1.3.5.4 | frdD or frdC or frdA or WP_008785993.1 | -
succinyl-CoA synthetase (ADP-forming);succinate-CoA ligase;Succinyl-CoA ligase;succinyl-CoA ligase | ATP + CoA + succinate <-> ADP + phosphate + succinyl-CoA | system | 6.2.1.5 | sucC or sucD | -
citrate hydro-lyase;citrate dehydratase;citrate hydro-lyase (cis-aconitate-forming);aconitase;aconitate hydratase;Cytoplasmic aconitate hydratase | citrate <-> cis-aconitate + H2O | system | - | WP_008786215.1 or WP_079934111.1 | -
D-threo-isocitrate hydro-lyase (cis-aconitate-forming);aconitate hydratase;aconitase | cis-aconitate + H2O <-> D-threo-isocitrate | system | - | WP_079934111.1 | -
malate dehydrogenase;malate dehydrogenase (NAD-linked);malate dehydrogenase (NAD) | (S)-malate + NAD+ <-> NADH + oxaloacetate + H+ | system | 1.1.1.37 | mdh | -